EMBL GEMs Campylobacter jejuni subsp jejuni NCTC 11168 ATCC 700819: Pyruvate metabolism
Organism: Campylobacter jejuni subsp jejuni NCTC 11168 ATCC 700819
5 reactions and 4 genes.
The model file names no subsystems; reactions are grouped by the subsystem or pathway that their identifiers have in BiGG, VMH, KEGG or MetaCyc, so a group may be only a fragment of its pathway.

1. Acetate kinase, EC 2.7.2.15
   Acetate + ATP <=> Acetyl phosphate + ADP  (cytosol)
   Genes: YP_002344107.1

2. Phosphotransacetylase, EC 2.3.1.8
   Acetyl-CoA + Phosphate <=> Acetyl phosphate + CoA  (cytosol)
   Genes: YP_002344106.1

3. Acetyl-CoA synthetase, EC 6.2.1.1
   Acetate + ATP + CoA => Acetyl-CoA + AMP + Diphosphate  (cytosol)
   Genes: YP_002344909.1

4. D-lactate dehydrogenase, EC 1.1.1.28
   D-Lactate + NAD+ <=> H+ + NADH + Pyruvate  (cytosol)

5. Oxaloacetate decarboxylase, EC 4.1.1.3
   H+ + Oxaloacetate => CO2 + Pyruvate  (cytosol)
   Genes: YP_002344331.1

Genes: YP_002344107.1, YP_002344909.1, YP_002344331.1, YP_002344106.1